One subsystem of output_orthofinder_from_HS (PaulineGHG/aucomana), a genome-scale metabolic model of an organism or community that the file does not name: 5 reactions and 4 genes.

1. cobinamide kinase/cobinamide phosphate guanyltransferase
   adenosylcobinamide + ATP → H+ + adenosyl-cobinamide phosphate + ADP  (cytosol)
   Genes: EC042_2231

2. cobinamide kinase/cobinamide phosphate guanyltransferase
   H+ + adenosyl-cobinamide phosphate + GTP → adenosylcobinamide-GDP + diphosphate  (cytosol)
   Genes: EC042_2231

3. cobalamin 5'-phosphate synthase
   adenosylcobinamide-GDP + α-ribazole 5'-phosphate → adenosylcobalamin 5'-phosphate + GMP + H+  (cytosol)
   Genes: EC042_2230

4. alpha-ribazole phosphatase
   adenosylcobalamin 5'-phosphate + H2O → adenosylcobalamin + phosphate  (cytosol)
   Genes: EC042_0673

5. nicotinate-nucleotide--dimethylbenzimidazole phosphoribosyltransferase
   β-nicotinate D-ribonucleotide + 5,6-dimethylbenzimidazole → α-ribazole 5'-phosphate + nicotinate + H+  (cytosol)
   Genes: EC042_2229

Genes: EC042_2230, EC042_2231, EC042_2229, EC042_0673

Subsystem: superpathway of adenosylcobalamin salvage from cobinamide I